Pathway: Mismatch repair - Candidatus Portiera aleyrodidarum BT-QVLC
KEGG pathway plo03430
Organism: Candidatus Portiera aleyrodidarum BT-QVLC (Prokaryotes > Bacteria > other Gammaproteobacteria > Portiera)
Genes are placed on KEGG's reference pathway by orthology. The organism may not use every step.
Class: Genetic Information Processing > Replication and repair

DNA mismatch repair (MMR) is a highly conserved biological pathway that plays a key role in maintaining genomic stability. MMR corrects DNA mismatches generated during DNA replication, thereby preventing mutations from becoming permanent in dividing cells. MMR also suppresses homologous recombination and was recently shown to play a role in DNA damage signaling. Defects in MMR are associated with genome-wide instability, predisposition to certain types of cancer including HNPCC, resistance to certain chemotherapeutic agents, and abnormalities in meiosis and sterility in mammalian systems. The Escherichia coli MMR pathway has been extensively studied and is well characterized. In E. coli, the mismatch-activated MutS-MutL-ATP complex licenses MutH to incise the nearest unmethylated GATC sequence. UvrD and an exonuclease generate a gap. This gap is filled by pol III and DNA ligase. The GATC sites are then methylated by Dam. Several human MMR proteins have been identified based on their homology to E. coli MMR proteins. These include human homologs of MutS and MutL. Although E. coli MutS and MutL proteins are homodimers, human MutS and MutL homologs are heterodimers. The role of hemimethylated dGATC sites as a signal for strand discrimination is not conserved from E. coli to human. Human MMR is presumed to be nick-directed in vivo, and is thought to discriminate daughter and template strands using a strand-specific nick.

Genes:
* C548_166: DNA polymerase III subunit alpha [K02337; EC 2.7.7.7]
* C548_262: DNA mismatch repair protein MutS [K03555]
